Isoquinoline alkaloid biosynthesis in Vibrio cholerae serotype O1 (strain ATCC 39541 / Ogawa 395 / O395)
Subsystem of Path2Models BMID000000142214, a genome-scale metabolic model of Vibrio cholerae serotype O1 (strain ATCC 39541 / Ogawa 395 / O395). It holds 2 reactions and 4 genes.
The model assigns no subsystems; reactions are grouped by the KEGG pathway of their KEGG reaction, so a group may be only a fragment of its pathway. Arrows are two-way because the pipeline did not curate directions.

- 2-oxoglutarate + L-tyrosine zwitterion <=> 3-(4-hydroxyphenyl)pyruvate + L-glutamate in the intracellular. L-tyrosine:2-oxoglutarate aminotransferase (EC 2.6.1.1, 2.6.1.5, 2.6.1.57, 2.6.1.9), encoded by VC395_1201 or VC395_1412 or MetaCyc_GI4W_1001_MONOMER or MetaCyc_GI4W_3312_MONOMER. KEGG R00734.
- H(+) + H2O + dioxygen + L-tyrosine zwitterion <=> H(+) + NH4(+) + 3-(4-hydroxyphenyl)pyruvate + hydrogen peroxide in the intracellular. L-Tyrosine:oxygen oxidoreductase (deaminating) (EC 1.4.3.2), encoded by VC395_1201 or VC395_1412. KEGG R00729.